AGORA2 Streptococcus agalactiae MRI Z1 203: Methionine and cysteine metabolism
Organism: Streptococcus agalactiae MRI Z1 203
24 reactions and 32 genes.

- Acetyl-CoA + L-homoserine ⇌ O-Acetyl-L-homoserine + CoA in the cytosol. homoserine O-trans-acetylase (EC 2.3.1.31), no gene assigned.
- O-Acetyl-L-homoserine + Reduced thioredoxin + thiosulfate(2-) ⇌ Acetate + H+ + L-homocysteine + Sulfite + Oxidized thioredoxin in the cytosol. O-Acetyl-L-homoserine acetate-lyase (EC 2.5.1.49), no gene assigned.
- O-Acetyl-L-serine + Reduced thioredoxin + thiosulfate(2-) ⇌ Acetate + L-cysteine + H+ + Sulfite + Oxidized thioredoxin in the cytosol. cysteine synthase (Thiosulfate) (EC 2.5.1.47), encoded by SAG0116_RS0103955.
- L-cysteine + H2O → Hydrogen sulfide + Ammonium + Pyruvate in the cytosol. Cysteine Desulfhydrase (EC 4.4.1.1), encoded by WP_000568323.1 or SAG0116_RS0100350.
- O-Acetyl-L-serine + Hydrogen sulfide → Acetate + L-cysteine + H+ in the cytosol. cysteine synthase (EC 2.5.1.47), encoded by 1154840.3.755_5.peg.
- 3-Sulfolactate ⇌ H+ + Pyruvate + Sulfite in the cytosol. 3-sulfolactate bisulfite-lyase, encoded by gloA [WP_001116199.1] or SAG0116_RS0107660.
- 3-mercaptopyruvate + Sulfite → Pyruvate + thiosulfate(2-) in the cytosol. 3-Mercaptopyruvate:Cyanide Sulfurtransferase (EC 2.8.1.2), encoded by WP_000009965.1 or SAG0116_RS0102375.
- L-Methionine Sulfoxide + Reduced thioredoxin ⇌ H2O + L-methionine + Oxidized thioredoxin in the cytosol. L-methionine-S-oxide reductase, reversible (EC 1.8.4.13, 1.8.4.14), encoded by SAG0116_RS0107800.
- ATP + H2O + L-methionine → S-Adenosyl-L-methionine + phosphate + Diphosphate in the cytosol. Methionine Adenosyltransferase (EC 2.5.1.6), encoded by SAG0116_RS0106380 or SAG0116_RS0104900 or WP_003047233.1.
- 5 Methyltetrahydropteroyltri L glutamate + S-Adenosyl-L-homocysteine + H+ ⇌ S-Adenosyl-L-methionine + Tetrahydropteroyltri L glutamate in the cytosol. Methyltransferase (EC 2.1.1.-), encoded by SAG0116_RS0109905 or WP_000241563.1.
- 3 S-Adenosyl-L-methionine ⇌ 3 5-Methylthioadenosine + 4 H+ + Nicotianamine in the cytosol. S-adenosyl-L-methionine:S-adenosyl-L-methionine 3-amino-3-carboxypropyltransferase, encoded by SAG0116_RS0103955.
- S-Adenosyl-L-methionine + L-homocysteine → S-Adenosyl-L-homocysteine + H+ + L-methionine in the cytosol. homocysteine S-methyltransferase (EC 2.1.1.10), encoded by 1154840.3.1275.peg.
- S-Adenosyl-L-homocysteine + H2O ⇌ Adenosine + L-homocysteine in the cytosol. Adenosylhomocysteinase (EC 3.3.1.1), encoded by SAG0116_RS0108475 or WP_000128167.1 or WP_000158743.1.
- L-homocysteine + L-serine → L-cystathionine + H2O in the cytosol. Cystathionine Beta-Synthase (EC 4.2.1.22), encoded by 1154840.3.755_5.peg.
- L-cystathionine + H2O → L-homocysteine + Ammonium + Pyruvate in the cytosol. cystathionine b-lyase (EC 4.4.1.8), encoded by 1154840.3.68_18.peg.
- L-homocysteine + S-Methyl-L-methionine → H+ + 2 L-methionine in the cytosol. Homocysteine Methyltransferase (EC 2.1.1.10), encoded by SAG0116_RS0106515 or WP_000532330.1.
- 5-Methyltetrahydrofolate + L-homocysteine ⇌ H+ + L-methionine + 5,6,7,8-Tetrahydrofolate in the cytosol. 5-MethyltetrahydrofolateL-homocysteine S-methyltransferase (EC 2.1.1.13), no gene assigned.
- 5 Methyltetrahydropteroyltri L glutamate + L-homocysteine → L-methionine + Tetrahydropteroyltri L glutamate in the cytosol. 5 methyltetrahydropteroyltriglutamate homocysteine S methyltransferase (EC 2.1.1.14), encoded by 1154840.3.1952_18.peg.
- S-Adenosyl-L-homocysteine + H2O ⇌ Adenine + S-Ribosyl-L-homocysteine in the cytosol. S-adenosylhomocysteine nucleosidase reversible (EC 3.2.2.9), encoded by SAG0116_RS0107910 and SAG0116_RS0107910.
- S-Ribosyl-L-homocysteine → 4,5-dihydroxy-2,3-pentanedione + L-homocysteine in the cytosol. S-ribosylhomocysteine cleavage enzyme (EC 4.4.1.21), encoded by WP_000159885.1 or SAG0116_RS0103820.
- 3-Mercaptolactate + NAD+ ⇌ H+ + 3-mercaptopyruvate + NADH in the cytosol. 3-Mercaptolactate:NAD+ Oxidoreductase (EC 1.1.1.27), encoded by WP_000197052.1 or QOR44_RS04470 [WP_000127487.1] or SAG0116_RS0102940 or SAG0116_RS0105390.
- hydrogen cyanide + 3-mercaptopyruvate → H+ + Pyruvate + thiocyanate in the cytosol. 3-Mercaptopyruvate Sulfurtransferase (EC 2.8.1.2), encoded by SAG0116_RS0102375 or WP_000009965.1.
- Acetyl-CoA + L-serine → O-Acetyl-L-serine + CoA in the cytosol. Serine acetyltransferase (EC 2.3.1.30), encoded by 1154840.3.1352_1.peg.
- L-serine → Ammonium + Pyruvate in the cytosol. L-Serine Ammonia-Lyase Ec:4.3.1.17, encoded by SAG0116_RS0100925 and SAG0116_RS0100930.

Genes: SAG0116_RS0109905, WP_000241563.1, SAG0116_RS0108475, WP_000128167.1, WP_000158743.1, SAG0116_RS0107910, SAG0116_RS0103955, WP_000568323.1, SAG0116_RS0100350, 1154840.3.755_5.peg, 1154840.3.68_18.peg, 1154840.3.1275.peg, SAG0116_RS0106515, WP_000532330.1, WP_000009965.1, SAG0116_RS0102375, WP_000197052.1, QOR44_RS04470, SAG0116_RS0102940, SAG0116_RS0105390, SAG0116_RS0106380, SAG0116_RS0104900, WP_003047233.1, SAG0116_RS0107800, 1154840.3.1952_18.peg, WP_000159885.1, SAG0116_RS0103820, 1154840.3.1352_1.peg, gloA, SAG0116_RS0107660, SAG0116_RS0100925, SAG0116_RS0100930